One subsystem of 1262882.0 (lanl/friendlyNets), a genome-scale metabolic model of Eubacterium sp. CAG:180: 3 reactions and 5 genes.
The model file names no subsystems; reactions are grouped by the subsystem or pathway that their identifiers have in BiGG, VMH, KEGG or MetaCyc, so a group may be only a fragment of its pathway.

reaction | equation | compartment | EC | gene rule | PMID
(R,R)-tartrate hydro-lyase (oxaloacetate-forming) | Tartrate → H2O + Oxaloacetate | cytosol | 4.2.1.32 | CCY90041.1 or CCY90506.1 | -
4-hydroxy-2-oxoglutarate glyoxylate-lyase (pyruvate-forming) | 4-Hydroxy-2-oxoglutarate ⇌ Glyoxalate + Pyruvate | cytosol | 4.1.3.16, 4.1.3.42 | CCY90067.1 and CCY90067.1 | -
2-Phosphoglycolate phosphohydrolase | 2-Phosphoglycolate + H2O → Glycolate + Phosphate | cytosol | 3.1.3.18 | CCY92876.1 or CCY91414.1 | -

Subsystem: Glyoxylate and dicarboxylate metabolism